One subsystem of 978_or_mb1_mdr_rdr_dp_mb2_lib_bz_fix (JorgeAEP/JorgeEspejel_MasterThesis), a genome-scale metabolic model of an organism or community that the file does not name: 8 reactions and 8 genes.
The model file names no subsystems; reactions are grouped by the subsystem or pathway that their identifiers have in BiGG, VMH, KEGG or MetaCyc, so a group may be only a fragment of its pathway.

reaction | equation | compartment | EC | gene rule | PMID
Adenosine 5'-phosphosulfate reductase; | Adenosine 5'-phosphosulfate + Reduced thioredoxin → AMP + 2 H+ + Sulfite + Oxidized thioredoxin | cytosol | 1.8.4.10 | JMOCGI_00527 or JMOCGI_02535 or JMOCGI_03920 | -
Adenosine 5  phosphosulfate reductase | Adenosine 5'-phosphosulfate + Glutaredoxin (reduced) → AMP + Glutaredoxin (oxidized) + 2 H+ + Sulfite | cytosol | - | JMOCGI_01115 | -
FMNH2 dependent monooxygenase  pentanesulfonate | Reduced FMN + O2 + Pentanesulfonate → FMN + H+ + H2O + Sulfite + Pentanal | cytosol | - | JMOCGI_03799 | -
FMNH2 dependent dimethylsulfone monooxygenase | 2 Reduced FMN + 2 O2 + Dimethyl sulfone → Formaldehyde + 2 FMN + H+ + 2 H2O + Methanesulfonate | cytosol | - | JMOCGI_00687 | -
FMNH2 dependent monooxygenase | Reduced FMN + O2 + Taurine → Aminoacetaldehyde + FMN + H+ + H2O + Sulfite | cytosol | - | JMOCGI_03799 | -
Aminoacetaldehyde oxidation | Aminoacetaldehyde + H2O + NAD+ ⇌ Glycine + 2 H+ + NADH | cytosol | - | - | -
MSHAMID | H2O + Bimane conjugated mycothiol (mtb) → 1D-myo-inositol 2-deoxy-D-glucopyranoside + Acetyl-cystine-bimane | cytosol | - | JMOCGI_03916 | -
Mycothiol synthase | Acetyl-CoA + Cys-1D-myo-inositol 2-deoxy-D-glucopyranoside → CoA + Mycothiol (reduced) | cytosol | - | JMOCGI_02057 | -

Genes: JMOCGI_00527, JMOCGI_02535, JMOCGI_03920, JMOCGI_01115, JMOCGI_03799, JMOCGI_00687, JMOCGI_03916, JMOCGI_02057

Subsystem: Sulfur metabolism